One subsystem of Path2Models BMID000000141939, a genome-scale metabolic model of Actinosynnema mirum (strain ATCC 29888 / DSM 43827 / NBRC 14064 / IMRU 3971): 7 reactions and 5 genes.
The model assigns no subsystems; reactions are grouped by the KEGG pathway of their KEGG reaction, so a group may be only a fragment of its pathway. Arrows are two-way because the pipeline did not curate directions.

1. R05237, EC 1.2.1.3
   H2O + trans-3-Chloroallyl aldehyde <-> 2 H(+) + 3-chloroacrylate  (intracellular)
   Genes: Amir_1089
   KEGG R05237

2. R05238, EC 1.2.1.3
   H2O + cis-3-Chloroallyl aldehyde <-> 2 H(+) + cis-3-Chloroacrylic acid  (intracellular)
   Genes: Amir_1089
   KEGG R05238

3. trans-3-Chloro-2-propene-1-ol:NAD+ oxidoreductase, EC 1.1.1.1
   H(+) + NADH(2-) + trans-3-Chloroallyl aldehyde <-> 3-chloroprop-2-en-1-ol + NAD(+)  (intracellular)
   Genes: Amir_1905 or Amir_3142 or Amir_5014
   KEGG R05233

4. cis-3-chloro-2-propene-1-ol:NAD+ oxidoreductase, EC 1.1.1.1
   H(+) + NADH(2-) + cis-3-Chloroallyl aldehyde <-> cis-3-chloroprop-2-en-1-ol + NAD(+)  (intracellular)
   Genes: Amir_1905 or Amir_3142 or Amir_5014
   KEGG R05234

5. Chloroacetaldehyde:NAD+ oxidoreductase, EC 1.2.1.-, 1.2.1.3
   2 H(+) + NADH(2-) + chloroacetate <-> chloroacetaldehyde + H2O + NAD(+)  (intracellular)
   Genes: Amir_1089
   KEGG R05286

6. toluene dioxygenase, EC 1.14.12.11
   4 H(+) + 3 Cl(-) + glyoxylate + NAD(+) <-> H(+) + NADH(2-) + trichloroethene + H2O + dioxygen  (intracellular)
   Genes: Amir_5152
   KEGG R09151

7. toluene dioxygenase, EC 1.14.12.11
   5 H(+) + 2 formate + 3 Cl(-) + NAD(+) <-> H(+) + NADH(2-) + trichloroethene + 2 H2O + dioxygen  (intracellular)
   Genes: Amir_5152
   KEGG R09152

Subsystem: Chloroalkane and chloroalkene degradation